One subsystem of 1101 (emmaatlls/git_repository_emma), a genome-scale metabolic model of an organism or community that the file does not name: 16 reactions and 33 genes.
The model file names no subsystems; reactions are grouped by the subsystem or pathway that their identifiers have in BiGG, VMH, KEGG or MetaCyc, so a group may be only a fragment of its pathway.

- 2-Amino-4-hydroxy-6-(erythro-1,2,3-trihydroxypropyl)dihydropteridine triphosphate + 3 H2O => Dihydroneopterin + 2 H+ + 3 Phosphate in the cytosol. Alkaline phosphatase  Dihydroneopterin (EC 3.1.3.1), encoded by HAOEBK_01451.
- Folate + NADPH + H+ => 7,8-Dihydrofolate + NADP+ in the cytosol. Folate reductase (EC 1.5.1.3), encoded by HAOEBK_04387.
- Glycolaldehyde + H2O + NAD+ => Glycolate + 2 H+ + NADH in the cytosol. Glycolaldehyde dehydrogenase (EC 1.2.1.21), encoded by HAOEBK_00227 or HAOEBK_00253 or HAOEBK_00951 or HAOEBK_01014 or HAOEBK_01017 or HAOEBK_01177 or HAOEBK_01699 or HAOEBK_01808 or HAOEBK_02993 or HAOEBK_04717.
- 2 Amino 4 hydroxy 6 hydroxymethyl 7 8 dihydropteridine + ATP => 2 Amino 4 hydroxy 6 hydroxymethyl 7 8 dihydropteridine diphosphate + AMP + H+ in the cytosol. 2-amino-4-hydroxy-6-hydroxymethyldihydropteridine diphosphokinase, encoded by HAOEBK_04122.
- 2 Amino 4 hydroxy 6 hydroxymethyl 7 8 dihydropteridine diphosphate + 4-Aminobenzoate => Dihydropteroate + Diphosphate in the cytosol. Dihydropteroate synthase (EC 2.5.1.15), no gene assigned.
- 5-Formyltetrahydrofolate + H+ => H2O + 5,10-Methenyltetrahydrofolate in the cytosol. Aminomethyltransferase (EC 2.1.2.10), encoded by HAOEBK_00242 or HAOEBK_05038.
- H2O + 5,10-Methenyltetrahydrofolate <=> 10-Formyltetrahydrofolate + H+ in the cytosol. Methenyltetrahydrofolate cyclohydrolase (EC 1.5.1.15, 3.5.4.9), encoded by HAOEBK_01275 or HAOEBK_02575 or HAOEBK_04776.
- 10-Formyltetrahydrofolate + H2O => Formate + H+ + 5,6,7,8-Tetrahydrofolate in the cytosol. Formyltetrahydrofolate deformylase (EC 3.5.1.10), encoded by HAOEBK_01774 or HAOEBK_05780.
- ATP + Formate + 5,6,7,8-Tetrahydrofolate => 10-Formyltetrahydrofolate + ADP + Phosphate in the cytosol. Formate-tetrahydrofolate ligase (EC 6.3.4.3), encoded by HAOEBK_02575 or HAOEBK_04776.
- Glycine + NAD+ + 5,6,7,8-Tetrahydrofolate => CO2 + 5,10-Methylenetetrahydrofolate + NADH + Ammonium in the cytosol. Glycine Cleavage System (EC 1.4.4.2, 1.8.1.4, 2.1.2.10), encoded by (HAOEBK_00243 and HAOEBK_03708) or (HAOEBK_00413 and HAOEBK_01284) or (HAOEBK_03708 and HAOEBK_03709) or (HAOEBK_00242 and HAOEBK_03708 and HAOEBK_03709).
- 5,10-Methylenetetrahydrofolate + NADP+ <=> 5,10-Methenyltetrahydrofolate + NADPH in the cytosol. Methylenetetrahydrofolate dehydrogenase (NADP) (EC 1.5.1.5), encoded by HAOEBK_01275 or HAOEBK_02575.
- H2O + 5,10-Methenyltetrahydrofolate => 5-Formyltetrahydrofolate + H+ in the cytosol. Tetrahydrofolate aminomethyltransferase (EC 2.1.2.10), encoded by HAOEBK_00240 or HAOEBK_03388.
- 5-Formyltetrahydrofolate + ATP => ADP + 5,10-Methenyltetrahydrofolate + Phosphate in the cytosol. 5 formethyltetrahydrofolate cyclo ligase (EC 6.3.3.2), encoded by HAOEBK_02071 or HAOEBK_05038.
- 5,10-Methylenetetrahydrofolate + NAD+ => 5,10-Methenyltetrahydrofolate + NADH in the cytosol. Methylenetetrahydrofolate dehydrogenase  NAD (EC 1.5.1.15), encoded by HAOEBK_01736.
- 2 H+ + 5,10-Methylenetetrahydrofolate + NADH => 5-Methyltetrahydrofolate + NAD+ in the cytosol. 5,10-methylenetetrahydrofolate reductase (NADH) (EC 1.5.1.20), encoded by HAOEBK_04281 or HAOEBK_04282 or HAOEBK_04497.
- 2 H+ + 5,10-Methylenetetrahydrofolate + NADPH => 5-Methyltetrahydrofolate + NADP+ in the cytosol. 5 10 methylenetetrahydrofolatereductase  NADPH (EC 1.5.1.20), encoded by HAOEBK_01097 or HAOEBK_04281 or HAOEBK_04282.

Genes: HAOEBK_01451, HAOEBK_04387, HAOEBK_00242, HAOEBK_05038, HAOEBK_02071, HAOEBK_01774, HAOEBK_05780, HAOEBK_02575, HAOEBK_04776, HAOEBK_00227, HAOEBK_00253, HAOEBK_00951, HAOEBK_01014, HAOEBK_01017, HAOEBK_01177, HAOEBK_01699, HAOEBK_01808, HAOEBK_02993, HAOEBK_04717, HAOEBK_00243, HAOEBK_03708, HAOEBK_00413, HAOEBK_01284, HAOEBK_03709, HAOEBK_04122, HAOEBK_01275, HAOEBK_01736, HAOEBK_04281, HAOEBK_04282, HAOEBK_04497, HAOEBK_01097, HAOEBK_00240, HAOEBK_03388

Subsystem: Folate Metabolism